modelKMX_Humantransferin (edkerk/pcSecYeastSpecies): Reactions with no subsystem (part 56 of 106)
Organism: an organism or community that the file does not name
17128 reactions and 738 genes.

12524. KLMA_20657 signal peptide recognition
   KLMA 20657 translocate 1 => KLMA 20657 translocate 2  (cytoplasm)

12525. Biding of KLMA_20657-SRPC-SRC to the translocator SEC61C SRCPC and SRC dissociation
   2 H2O + 2 GTP + KLMA 20657 translocate 2 => H+ + 2 phosphate + 2 GDP + KLMA 20657 translocate 3  (cytoplasm)

12526. Biding of KLMA_20657-SRPC-SRC to the translocator SEC61C alternative SRCPC and SRC dissociation
   2 H2O + 2 GTP + KLMA 20657 translocate 2 => H+ + 2 phosphate + 2 GDP + KLMA 20657 translocate 3  (cytoplasm)

12527. KLMA_20665 folding into c
   KLMA 20665 peptide => KLMA 20665 folding  (cytoplasm)

12528. KLMA_20665 Misfolding
   KLMA 20665 folding => KLMA 20665 misfolding  (cytoplasm)

12529. KLMA_20665 Misfolding
   KLMA 20665 misfolding => KLMA 20665 subunit  (cytoplasm)

12530. r_KLMA_20665_subunit_degradation
   681 ATP + 681 H2O + KLMA 20665 subunit => 681 H+ + 681 ADP + 681 phosphate + 29 L-glycine + 46 L-serine + 36 L-glutamate + 13 L-glutamine + 37 L-aspartate + 21 L-alanine + 32 L-asparagine + 33 L-arginine + 25 L-threonine + 8 L-cysteine + 8 L-methionine + 59 L-leucine + 36 L-valine + 35 L-isoleucine + 32 L-lysine + 17 L-proline + 7 L-histidine + 22 L-phenylalanine + 29 L-tyrosine  (cytoplasm)

12531. KLMA_20672 folding into c
   KLMA 20672 peptide => KLMA 20672 folding  (cytoplasm)

12532. KLMA_20672 Misfolding
   KLMA 20672 folding => KLMA 20672 misfolding  (cytoplasm)

12533. KLMA_20672 Misfolding
   KLMA 20672 misfolding => KLMA 20672 subunit  (cytoplasm)

12534. r_KLMA_20672_subunit_degradation
   653 ATP + 653 H2O + KLMA 20672 subunit => 653 H+ + 653 ADP + 653 phosphate + 46 L-glycine + 31 L-serine + 30 L-glutamate + 21 L-glutamine + 25 L-aspartate + 40 L-alanine + 25 L-asparagine + 8 L-arginine + 30 L-threonine + 8 L-cysteine + 7 L-tryptophan + 9 L-methionine + 38 L-leucine + 48 L-valine + 32 L-isoleucine + 34 L-lysine + 23 L-proline + 8 L-histidine + 23 L-phenylalanine + 18 L-tyrosine  (cytoplasm)

12535. KLMA_20679 folding into c
   KLMA 20679 peptide => KLMA 20679 folding  (cytoplasm)

12536. KLMA_20679 Misfolding
   KLMA 20679 folding => KLMA 20679 misfolding  (cytoplasm)

12537. KLMA_20679 Misfolding
   KLMA 20679 misfolding => KLMA 20679 subunit  (cytoplasm)

12538. r_KLMA_20679_subunit_degradation
   1093 ATP + 1093 H2O + KLMA 20679 subunit => 1093 H+ + 1093 ADP + 1093 phosphate + 38 L-glycine + 91 L-serine + 65 L-glutamate + 22 L-glutamine + 83 L-aspartate + 43 L-alanine + 46 L-asparagine + 37 L-arginine + 55 L-threonine + 4 L-cysteine + 7 L-tryptophan + 17 L-methionine + 61 L-leucine + 44 L-valine + 56 L-isoleucine + 55 L-lysine + 51 L-proline + 22 L-histidine + 23 L-phenylalanine + 22 L-tyrosine  (cytoplasm)

12539. KLMA_20687 signal peptide recognition
   KLMA 20687 peptide => KLMA 20687 translocate 1  (cytoplasm)

12540. KLMA_20687 signal peptide recognition
   KLMA 20687 translocate 1 => KLMA 20687 translocate 2  (cytoplasm)

12541. Biding of KLMA_20687-SRPC-SRC to the translocator SEC61C SRCPC and SRC dissociation
   2 H2O + 2 GTP + KLMA 20687 translocate 2 => H+ + 2 phosphate + 2 GDP + KLMA 20687 translocate 3  (cytoplasm)

12542. Biding of KLMA_20687-SRPC-SRC to the translocator SEC61C alternative SRCPC and SRC dissociation
   2 H2O + 2 GTP + KLMA 20687 translocate 2 => H+ + 2 phosphate + 2 GDP + KLMA 20687 translocate 3  (cytoplasm)

12543. KLMA_20690_Post_translation_PSTB_sec_Sgt2_Get4_Get5_complex
   KLMA 20690 peptide => KLMA 20690 translocate 1  (cytoplasm)

12544. KLMA_20690_Post_translation_PSTB_sec_Get3_complex
   ATP + H2O + KLMA 20690 translocate 1 => H+ + ADP + phosphate + KLMA 20690 translocate 2  (cytoplasm)

12545. KLMA_20691 signal peptide recognition
   KLMA 20691 peptide => KLMA 20691 translocate 1  (cytoplasm)

12546. KLMA_20691 signal peptide recognition
   KLMA 20691 translocate 1 => KLMA 20691 translocate 2  (cytoplasm)

12547. Biding of KLMA_20691-SRPC-SRC to the translocator SEC61C SRCPC and SRC dissociation
   2 H2O + 2 GTP + KLMA 20691 translocate 2 => H+ + 2 phosphate + 2 GDP + KLMA 20691 translocate 3  (cytoplasm)

12548. Biding of KLMA_20691-SRPC-SRC to the translocator SEC61C alternative SRCPC and SRC dissociation
   2 H2O + 2 GTP + KLMA 20691 translocate 2 => H+ + 2 phosphate + 2 GDP + KLMA 20691 translocate 3  (cytoplasm)

12549. KLMA_20722_Post_translation_PSTA_sec_RAC_complex
   KLMA 20722 peptide => KLMA 20722 translocate 1  (cytoplasm)

12550. KLMA_20722_Post_translation_PSTA_sec_Ssa1_Ydj1_Snl1_complex
   ATP + H2O + KLMA 20722 translocate 1 => H+ + ADP + phosphate + KLMA 20722 translocate 2  (cytoplasm)

12551. KLMA_20722_Post_translation_PSTA_sec_SEC61SEC63C_complex
   KLMA 20722 translocate 2 => KLMA 20722 translocate 3  (cytoplasm)

12552. KLMA_20731 signal peptide recognition
   KLMA 20731 peptide => KLMA 20731 translocate 1  (cytoplasm)

12553. KLMA_20731 signal peptide recognition
   KLMA 20731 translocate 1 => KLMA 20731 translocate 2  (cytoplasm)

12554. Biding of KLMA_20731-SRPC-SRC to the translocator SEC61C SRCPC and SRC dissociation
   2 H2O + 2 GTP + KLMA 20731 translocate 2 => H+ + 2 phosphate + 2 GDP + KLMA 20731 translocate 3  (cytoplasm)

12555. Biding of KLMA_20731-SRPC-SRC to the translocator SEC61C alternative SRCPC and SRC dissociation
   2 H2O + 2 GTP + KLMA 20731 translocate 2 => H+ + 2 phosphate + 2 GDP + KLMA 20731 translocate 3  (cytoplasm)

12556. KLMA_20734 folding into c
   KLMA 20734 peptide => KLMA 20734 folding  (cytoplasm)

12557. KLMA_20734 Misfolding
   KLMA 20734 folding => KLMA 20734 misfolding  (cytoplasm)

12558. KLMA_20734 Misfolding
   KLMA 20734 misfolding => KLMA 20734 subunit  (cytoplasm)

12559. r_KLMA_20734_subunit_degradation
   1344 ATP + 1344 H2O + KLMA 20734 subunit => 1344 H+ + 1344 ADP + 1344 phosphate + 55 L-glycine + 97 L-serine + 63 L-glutamate + 40 L-glutamine + 65 L-aspartate + 45 L-alanine + 72 L-asparagine + 29 L-arginine + 55 L-threonine + 6 L-cysteine + 6 L-tryptophan + 14 L-methionine + 120 L-leucine + 58 L-valine + 71 L-isoleucine + 83 L-lysine + 35 L-proline + 19 L-histidine + 56 L-phenylalanine + 46 L-tyrosine  (cytoplasm)

12560. KLMA_20751_Post_translation_PSTA_sec_RAC_complex
   KLMA 20751 peptide => KLMA 20751 translocate 1  (cytoplasm)

12561. KLMA_20751_Post_translation_PSTA_sec_Ssa1_Ydj1_Snl1_complex
   ATP + H2O + KLMA 20751 translocate 1 => H+ + ADP + phosphate + KLMA 20751 translocate 2  (cytoplasm)

12562. KLMA_20751_Post_translation_PSTA_sec_SEC61SEC63C_complex
   KLMA 20751 translocate 2 => KLMA 20751 translocate 3  (cytoplasm)

12563. KLMA_20752 folding into c
   KLMA 20752 peptide => KLMA 20752 folding  (cytoplasm)

12564. KLMA_20752 Misfolding
   KLMA 20752 folding => KLMA 20752 misfolding  (cytoplasm)

12565. KLMA_20752 Misfolding
   KLMA 20752 misfolding => KLMA 20752 subunit  (cytoplasm)

12566. r_KLMA_20752_subunit_degradation
   416 ATP + 416 H2O + KLMA 20752 subunit => 416 H+ + 416 ADP + 416 phosphate + 18 L-glycine + 22 L-serine + 21 L-glutamate + 10 L-glutamine + 22 L-aspartate + 21 L-alanine + 14 L-asparagine + 24 L-arginine + 17 L-threonine + 16 L-cysteine + 3 L-tryptophan + 9 L-methionine + 31 L-leucine + 29 L-valine + 16 L-isoleucine + 19 L-lysine + 9 L-proline + 6 L-histidine + 4 L-phenylalanine + 10 L-tyrosine  (cytoplasm)

12567. KLMA_20753 folding into c
   KLMA 20753 peptide => KLMA 20753 folding  (cytoplasm)

12568. KLMA_20753 Misfolding
   KLMA 20753 folding => KLMA 20753 misfolding  (cytoplasm)

12569. KLMA_20753 Misfolding
   KLMA 20753 misfolding => KLMA 20753 subunit  (cytoplasm)

12570. r_KLMA_20753_subunit_degradation
   341 ATP + 341 H2O + KLMA 20753 subunit => 341 H+ + 341 ADP + 341 phosphate + 18 L-glycine + 18 L-serine + 17 L-glutamate + 11 L-glutamine + 15 L-aspartate + 12 L-alanine + 13 L-asparagine + 8 L-arginine + 14 L-threonine + 5 L-cysteine + 2 L-tryptophan + 5 L-methionine + 27 L-leucine + 15 L-valine + 18 L-isoleucine + 20 L-lysine + 21 L-proline + 5 L-histidine + 14 L-phenylalanine + 6 L-tyrosine  (cytoplasm)

12571. KLMA_20766 signal peptide recognition
   KLMA 20766 peptide => KLMA 20766 translocate 1  (cytoplasm)

12572. KLMA_20766 signal peptide recognition
   KLMA 20766 translocate 1 => KLMA 20766 translocate 2  (cytoplasm)

12573. Biding of KLMA_20766-SRPC-SRC to the translocator SEC61C SRCPC and SRC dissociation
   2 H2O + 2 GTP + KLMA 20766 translocate 2 => H+ + 2 phosphate + 2 GDP + KLMA 20766 translocate 3  (cytoplasm)

12574. Biding of KLMA_20766-SRPC-SRC to the translocator SEC61C alternative SRCPC and SRC dissociation
   2 H2O + 2 GTP + KLMA 20766 translocate 2 => H+ + 2 phosphate + 2 GDP + KLMA 20766 translocate 3  (cytoplasm)

12575. KLMA_20768 folding into c
   KLMA 20768 peptide => KLMA 20768 folding  (cytoplasm)

12576. KLMA_20768 Misfolding
   KLMA 20768 folding => KLMA 20768 misfolding  (cytoplasm)

12577. KLMA_20768 Misfolding
   KLMA 20768 misfolding => KLMA 20768 subunit  (cytoplasm)

12578. r_KLMA_20768_subunit_degradation
   201 ATP + 201 H2O + KLMA 20768 subunit => 201 H+ + 201 ADP + 201 phosphate + 15 L-glycine + 9 L-serine + 12 L-glutamate + 5 L-glutamine + 9 L-aspartate + 8 L-alanine + 4 L-asparagine + 6 L-arginine + 6 L-threonine + 5 L-cysteine + L-tryptophan + 5 L-methionine + 12 L-leucine + 15 L-valine + 12 L-isoleucine + 15 L-lysine + L-proline + 5 L-histidine + 4 L-phenylalanine + 7 L-tyrosine  (cytoplasm)

12579. KLMA_20779 signal peptide recognition
   KLMA 20779 peptide => KLMA 20779 translocate 1  (cytoplasm)

12580. KLMA_20779 signal peptide recognition
   KLMA 20779 translocate 1 => KLMA 20779 translocate 2  (cytoplasm)

12581. Biding of KLMA_20779-SRPC-SRC to the translocator SEC61C SRCPC and SRC dissociation
   2 H2O + 2 GTP + KLMA 20779 translocate 2 => H+ + 2 phosphate + 2 GDP + KLMA 20779 translocate 3  (cytoplasm)

12582. Biding of KLMA_20779-SRPC-SRC to the translocator SEC61C alternative SRCPC and SRC dissociation
   2 H2O + 2 GTP + KLMA 20779 translocate 2 => H+ + 2 phosphate + 2 GDP + KLMA 20779 translocate 3  (cytoplasm)

12583. KLMA_20781 folding into c
   KLMA 20781 peptide => KLMA 20781 folding  (cytoplasm)

12584. KLMA_20781 Misfolding
   KLMA 20781 folding => KLMA 20781 misfolding  (cytoplasm)

12585. KLMA_20781 Misfolding
   KLMA 20781 misfolding => KLMA 20781 subunit  (cytoplasm)

12586. r_KLMA_20781_subunit_degradation
   904 ATP + 904 H2O + KLMA 20781 subunit => 904 H+ + 904 ADP + 904 phosphate + 65 L-glycine + 40 L-serine + 45 L-glutamate + 26 L-glutamine + 46 L-aspartate + 38 L-alanine + 26 L-asparagine + 29 L-arginine + 42 L-threonine + 9 L-cysteine + 13 L-tryptophan + 14 L-methionine + 62 L-leucine + 48 L-valine + 31 L-isoleucine + 47 L-lysine + 34 L-proline + 21 L-histidine + 35 L-phenylalanine + 26 L-tyrosine  (cytoplasm)

12587. KLMA_20795 signal peptide recognition
   KLMA 20795 peptide => KLMA 20795 translocate 1  (cytoplasm)

12588. KLMA_20795 signal peptide recognition
   KLMA 20795 translocate 1 => KLMA 20795 translocate 2  (cytoplasm)

12589. Biding of KLMA_20795-SRPC-SRC to the translocator SEC61C SRCPC and SRC dissociation
   2 H2O + 2 GTP + KLMA 20795 translocate 2 => H+ + 2 phosphate + 2 GDP + KLMA 20795 translocate 3  (cytoplasm)

12590. Biding of KLMA_20795-SRPC-SRC to the translocator SEC61C alternative SRCPC and SRC dissociation
   2 H2O + 2 GTP + KLMA 20795 translocate 2 => H+ + 2 phosphate + 2 GDP + KLMA 20795 translocate 3  (cytoplasm)

12591. KLMA_20796 folding into c
   KLMA 20796 peptide => KLMA 20796 folding  (cytoplasm)

12592. KLMA_20796 Misfolding
   KLMA 20796 folding => KLMA 20796 misfolding  (cytoplasm)

12593. KLMA_20796 Misfolding
   KLMA 20796 misfolding => KLMA 20796 subunit  (cytoplasm)

12594. r_KLMA_20796_subunit_degradation
   413 ATP + 413 H2O + KLMA 20796 subunit => 413 H+ + 413 ADP + 413 phosphate + 15 L-glycine + 28 L-serine + 19 L-glutamate + 11 L-glutamine + 15 L-aspartate + 17 L-alanine + 36 L-asparagine + 10 L-arginine + 12 L-threonine + 7 L-cysteine + 4 L-tryptophan + 7 L-methionine + 36 L-leucine + 16 L-valine + 20 L-isoleucine + 24 L-lysine + 9 L-proline + 9 L-histidine + 15 L-phenylalanine + 9 L-tyrosine  (cytoplasm)

12595. KLMA_20798 signal peptide recognition
   KLMA 20798 peptide => KLMA 20798 translocate 1  (cytoplasm)

12596. KLMA_20798 signal peptide recognition
   KLMA 20798 translocate 1 => KLMA 20798 translocate 2  (cytoplasm)

12597. Biding of KLMA_20798-SRPC-SRC to the translocator SEC61C SRCPC and SRC dissociation
   2 H2O + 2 GTP + KLMA 20798 translocate 2 => H+ + 2 phosphate + 2 GDP + KLMA 20798 translocate 3  (cytoplasm)

12598. Biding of KLMA_20798-SRPC-SRC to the translocator SEC61C alternative SRCPC and SRC dissociation
   2 H2O + 2 GTP + KLMA 20798 translocate 2 => H+ + 2 phosphate + 2 GDP + KLMA 20798 translocate 3  (cytoplasm)

12599. KLMA_20811_Post_translation_PSTA_sec_RAC_complex
   KLMA 20811 peptide => KLMA 20811 translocate 1  (cytoplasm)

12600. KLMA_20811_Post_translation_PSTA_sec_Ssa1_Ydj1_Snl1_complex
   ATP + H2O + KLMA 20811 translocate 1 => H+ + ADP + phosphate + KLMA 20811 translocate 2  (cytoplasm)

12601. KLMA_20811_Post_translation_PSTA_sec_SEC61SEC63C_complex
   KLMA 20811 translocate 2 => KLMA 20811 translocate 3  (cytoplasm)

12602. KLMA_20826 signal peptide recognition
   KLMA 20826 peptide => KLMA 20826 translocate 1  (cytoplasm)

12603. KLMA_20826 signal peptide recognition
   KLMA 20826 translocate 1 => KLMA 20826 translocate 2  (cytoplasm)

12604. Biding of KLMA_20826-SRPC-SRC to the translocator SEC61C SRCPC and SRC dissociation
   2 H2O + 2 GTP + KLMA 20826 translocate 2 => H+ + 2 phosphate + 2 GDP + KLMA 20826 translocate 3  (cytoplasm)

12605. Biding of KLMA_20826-SRPC-SRC to the translocator SEC61C alternative SRCPC and SRC dissociation
   2 H2O + 2 GTP + KLMA 20826 translocate 2 => H+ + 2 phosphate + 2 GDP + KLMA 20826 translocate 3  (cytoplasm)

12606. KLMA_20827 folding into c
   KLMA 20827 peptide => KLMA 20827 folding  (cytoplasm)

12607. KLMA_20827 Misfolding
   KLMA 20827 folding => KLMA 20827 misfolding  (cytoplasm)

12608. KLMA_20827 Misfolding
   KLMA 20827 misfolding => KLMA 20827 subunit  (cytoplasm)

12609. r_KLMA_20827_subunit_degradation
   724 ATP + 724 H2O + KLMA 20827 subunit => 724 H+ + 724 ADP + 724 phosphate + 45 L-glycine + 39 L-serine + 42 L-glutamate + 12 L-glutamine + 27 L-aspartate + 30 L-alanine + 27 L-asparagine + 18 L-arginine + 37 L-threonine + 13 L-cysteine + 10 L-tryptophan + 17 L-methionine + 50 L-leucine + 39 L-valine + 27 L-isoleucine + 37 L-lysine + 34 L-proline + 9 L-histidine + 26 L-phenylalanine + 19 L-tyrosine  (cytoplasm)

12610. KLMA_20829 signal peptide recognition
   KLMA 20829 peptide => KLMA 20829 translocate 1  (cytoplasm)

12611. KLMA_20829 signal peptide recognition
   KLMA 20829 translocate 1 => KLMA 20829 translocate 2  (cytoplasm)

12612. Biding of KLMA_20829-SRPC-SRC to the translocator SEC61C SRCPC and SRC dissociation
   2 H2O + 2 GTP + KLMA 20829 translocate 2 => H+ + 2 phosphate + 2 GDP + KLMA 20829 translocate 3  (cytoplasm)

12613. Biding of KLMA_20829-SRPC-SRC to the translocator SEC61C alternative SRCPC and SRC dissociation
   2 H2O + 2 GTP + KLMA 20829 translocate 2 => H+ + 2 phosphate + 2 GDP + KLMA 20829 translocate 3  (cytoplasm)

12614. KLMA_20830_Post_translation_PSTA_sec_RAC_complex
   KLMA 20830 peptide => KLMA 20830 translocate 1  (cytoplasm)

12615. KLMA_20830_Post_translation_PSTA_sec_Ssa1_Ydj1_Snl1_complex
   ATP + H2O + KLMA 20830 translocate 1 => H+ + ADP + phosphate + KLMA 20830 translocate 2  (cytoplasm)

12616. KLMA_20830_Post_translation_PSTA_sec_SEC61SEC63C_complex
   KLMA 20830 translocate 2 => KLMA 20830 translocate 3  (cytoplasm)

12617. KLMA_20831 folding into c
   KLMA 20831 peptide => KLMA 20831 folding  (cytoplasm)

12618. KLMA_20831 Misfolding
   KLMA 20831 folding => KLMA 20831 misfolding  (cytoplasm)

12619. KLMA_20831 Misfolding
   KLMA 20831 misfolding => KLMA 20831 subunit  (cytoplasm)

12620. r_KLMA_20831_subunit_degradation
   634 ATP + 634 H2O + KLMA 20831 subunit => 634 H+ + 634 ADP + 634 phosphate + 34 L-glycine + 28 L-serine + 25 L-glutamate + 16 L-glutamine + 27 L-aspartate + 36 L-alanine + 25 L-asparagine + 14 L-arginine + 24 L-threonine + 12 L-cysteine + 5 L-tryptophan + 21 L-methionine + 48 L-leucine + 27 L-valine + 41 L-isoleucine + 32 L-lysine + 21 L-proline + 14 L-histidine + 22 L-phenylalanine + 17 L-tyrosine  (cytoplasm)

12621. KLMA_20832 folding into c
   KLMA 20832 peptide => KLMA 20832 folding  (cytoplasm)

12622. KLMA_20832 Misfolding
   KLMA 20832 folding => KLMA 20832 misfolding  (cytoplasm)

12623. KLMA_20832 Misfolding
   KLMA 20832 misfolding => KLMA 20832 subunit  (cytoplasm)

12624. r_KLMA_20832_subunit_degradation
   296 ATP + 296 H2O + KLMA 20832 subunit => 296 H+ + 296 ADP + 296 phosphate + 18 L-glycine + 12 L-serine + 14 L-glutamate + 5 L-glutamine + 16 L-aspartate + 8 L-alanine + 8 L-asparagine + 7 L-arginine + 23 L-threonine + 4 L-cysteine + 2 L-tryptophan + 6 L-methionine + 26 L-leucine + 15 L-valine + 17 L-isoleucine + 16 L-lysine + 11 L-proline + 6 L-histidine + 11 L-phenylalanine + 4 L-tyrosine  (cytoplasm)

12625. KLMA_20833 signal peptide recognition
   KLMA 20833 peptide => KLMA 20833 translocate 1  (cytoplasm)

12626. KLMA_20833 signal peptide recognition
   KLMA 20833 translocate 1 => KLMA 20833 translocate 2  (cytoplasm)

12627. Biding of KLMA_20833-SRPC-SRC to the translocator SEC61C SRCPC and SRC dissociation
   2 H2O + 2 GTP + KLMA 20833 translocate 2 => H+ + 2 phosphate + 2 GDP + KLMA 20833 translocate 3  (cytoplasm)

12628. Biding of KLMA_20833-SRPC-SRC to the translocator SEC61C alternative SRCPC and SRC dissociation
   2 H2O + 2 GTP + KLMA 20833 translocate 2 => H+ + 2 phosphate + 2 GDP + KLMA 20833 translocate 3  (cytoplasm)

12629. KLMA_20834 folding into c
   KLMA 20834 peptide => KLMA 20834 folding  (cytoplasm)

12630. KLMA_20834 Misfolding
   KLMA 20834 folding => KLMA 20834 misfolding  (cytoplasm)

12631. KLMA_20834 Misfolding
   KLMA 20834 misfolding => KLMA 20834 subunit  (cytoplasm)

12632. r_KLMA_20834_subunit_degradation
   718 ATP + 718 H2O + KLMA 20834 subunit => 718 H+ + 718 ADP + 718 phosphate + 39 L-glycine + 40 L-serine + 35 L-glutamate + 17 L-glutamine + 36 L-aspartate + 34 L-alanine + 19 L-asparagine + 12 L-arginine + 33 L-threonine + 7 L-cysteine + 4 L-tryptophan + 13 L-methionine + 53 L-leucine + 28 L-valine + 46 L-isoleucine + 38 L-lysine + 45 L-proline + 10 L-histidine + 24 L-phenylalanine + 21 L-tyrosine  (cytoplasm)

12633. KLMA_30001 signal peptide recognition
   KLMA 30001 peptide => KLMA 30001 translocate 1  (cytoplasm)

12634. KLMA_30001 signal peptide recognition
   KLMA 30001 translocate 1 => KLMA 30001 translocate 2  (cytoplasm)

12635. Biding of KLMA_30001-SRPC-SRC to the translocator SEC61C SRCPC and SRC dissociation
   2 H2O + 2 GTP + KLMA 30001 translocate 2 => H+ + 2 phosphate + 2 GDP + KLMA 30001 translocate 3  (cytoplasm)

12636. Biding of KLMA_30001-SRPC-SRC to the translocator SEC61C alternative SRCPC and SRC dissociation
   2 H2O + 2 GTP + KLMA 30001 translocate 2 => H+ + 2 phosphate + 2 GDP + KLMA 30001 translocate 3  (cytoplasm)

12637. KLMA_30009 folding into c
   KLMA 30009 peptide => KLMA 30009 folding  (cytoplasm)

12638. KLMA_30009 Misfolding
   KLMA 30009 folding => KLMA 30009 misfolding  (cytoplasm)

12639. KLMA_30009 Misfolding
   KLMA 30009 misfolding => KLMA 30009 subunit  (cytoplasm)

12640. r_KLMA_30009_subunit_degradation
   1332 ATP + 1332 H2O + KLMA 30009 subunit => 1332 H+ + 1332 ADP + 1332 phosphate + 68 L-glycine + 62 L-serine + 82 L-glutamate + 28 L-glutamine + 75 L-aspartate + 49 L-alanine + 58 L-asparagine + 34 L-arginine + 49 L-threonine + 7 L-cysteine + 19 L-tryptophan + 10 L-methionine + 75 L-leucine + 74 L-valine + 54 L-isoleucine + 82 L-lysine + 51 L-proline + 37 L-histidine + 58 L-phenylalanine + 54 L-tyrosine  (cytoplasm)

12641. KLMA_30010_Post_translation_PSTA_sec_RAC_complex
   KLMA 30010 peptide => KLMA 30010 translocate 1  (cytoplasm)

12642. KLMA_30010_Post_translation_PSTA_sec_Ssa1_Ydj1_Snl1_complex
   ATP + H2O + KLMA 30010 translocate 1 => H+ + ADP + phosphate + KLMA 30010 translocate 2  (cytoplasm)

12643. KLMA_30010_Post_translation_PSTA_sec_SEC61SEC63C_complex
   KLMA 30010 translocate 2 => KLMA 30010 translocate 3  (cytoplasm)

12644. KLMA_30011 folding into c
   KLMA 30011 peptide => KLMA 30011 folding  (cytoplasm)

12645. KLMA_30011 Misfolding
   KLMA 30011 folding => KLMA 30011 misfolding  (cytoplasm)

12646. KLMA_30011 Misfolding
   KLMA 30011 misfolding => KLMA 30011 subunit  (cytoplasm)

12647. r_KLMA_30011_subunit_degradation
   1098 ATP + 1098 H2O + KLMA 30011 subunit => 1098 H+ + 1098 ADP + 1098 phosphate + 73 L-glycine + 60 L-serine + 66 L-glutamate + 20 L-glutamine + 54 L-aspartate + 55 L-alanine + 48 L-asparagine + 31 L-arginine + 41 L-threonine + 5 L-cysteine + 11 L-tryptophan + 12 L-methionine + 72 L-leucine + 69 L-valine + 45 L-isoleucine + 68 L-lysine + 32 L-proline + 13 L-histidine + 41 L-phenylalanine + 30 L-tyrosine  (cytoplasm)

12648. KLMA_30016 folding into c
   KLMA 30016 peptide => KLMA 30016 folding  (cytoplasm)

12649. KLMA_30016 Misfolding
   KLMA 30016 folding => KLMA 30016 misfolding  (cytoplasm)

12650. KLMA_30016 Misfolding
   KLMA 30016 misfolding => KLMA 30016 subunit  (cytoplasm)

12651. r_KLMA_30016_subunit_degradation
   401 ATP + 401 H2O + KLMA 30016 subunit => 401 H+ + 401 ADP + 401 phosphate + 19 L-glycine + 19 L-serine + 19 L-glutamate + 10 L-glutamine + 20 L-aspartate + 22 L-alanine + 19 L-asparagine + 10 L-arginine + 23 L-threonine + L-cysteine + 6 L-tryptophan + 3 L-methionine + 28 L-leucine + 18 L-valine + 25 L-isoleucine + 26 L-lysine + 19 L-proline + 5 L-histidine + 9 L-phenylalanine + 9 L-tyrosine  (cytoplasm)

12652. KLMA_30017_Post_translation_PSTA_sec_RAC_complex
   KLMA 30017 peptide => KLMA 30017 translocate 1  (cytoplasm)

12653. KLMA_30017_Post_translation_PSTA_sec_Ssa1_Ydj1_Snl1_complex
   ATP + H2O + KLMA 30017 translocate 1 => H+ + ADP + phosphate + KLMA 30017 translocate 2  (cytoplasm)

12654. KLMA_30017_Post_translation_PSTA_sec_SEC61SEC63C_complex
   KLMA 30017 translocate 2 => KLMA 30017 translocate 3  (cytoplasm)

12655. KLMA_30018 folding into c
   KLMA 30018 peptide => KLMA 30018 folding  (cytoplasm)

12656. KLMA_30018 Misfolding
   KLMA 30018 folding => KLMA 30018 misfolding  (cytoplasm)

12657. KLMA_30018 Misfolding
   KLMA 30018 misfolding => KLMA 30018 subunit  (cytoplasm)

12658. r_KLMA_30018_subunit_degradation
   443 ATP + 443 H2O + KLMA 30018 subunit => 443 H+ + 443 ADP + 443 phosphate + 17 L-glycine + 18 L-serine + 24 L-glutamate + 13 L-glutamine + 22 L-aspartate + 28 L-alanine + 19 L-asparagine + 9 L-arginine + 24 L-threonine + 2 L-cysteine + 3 L-tryptophan + 3 L-methionine + 33 L-leucine + 28 L-valine + 19 L-isoleucine + 30 L-lysine + 11 L-proline + 8 L-histidine + 18 L-phenylalanine + 13 L-tyrosine  (cytoplasm)

12659. KLMA_30019 signal peptide recognition
   KLMA 30019 peptide => KLMA 30019 translocate 1  (cytoplasm)

12660. KLMA_30019 signal peptide recognition
   KLMA 30019 translocate 1 => KLMA 30019 translocate 2  (cytoplasm)

12661. Biding of KLMA_30019-SRPC-SRC to the translocator SEC61C SRCPC and SRC dissociation
   2 H2O + 2 GTP + KLMA 30019 translocate 2 => H+ + 2 phosphate + 2 GDP + KLMA 30019 translocate 3  (cytoplasm)

12662. Biding of KLMA_30019-SRPC-SRC to the translocator SEC61C alternative SRCPC and SRC dissociation
   2 H2O + 2 GTP + KLMA 30019 translocate 2 => H+ + 2 phosphate + 2 GDP + KLMA 30019 translocate 3  (cytoplasm)

12663. KLMA_30024 folding into c
   KLMA 30024 peptide => KLMA 30024 folding  (cytoplasm)

12664. KLMA_30024 Misfolding
   KLMA 30024 folding => KLMA 30024 misfolding  (cytoplasm)

12665. KLMA_30024 Misfolding
   KLMA 30024 misfolding => KLMA 30024 subunit  (cytoplasm)

12666. r_KLMA_30024_subunit_degradation
   513 ATP + 513 H2O + KLMA 30024 subunit => 513 H+ + 513 ADP + 513 phosphate + 22 L-glycine + 24 L-serine + 27 L-glutamate + 18 L-glutamine + 20 L-aspartate + 33 L-alanine + 16 L-asparagine + 4 L-arginine + 21 L-threonine + 3 L-cysteine + 4 L-tryptophan + 13 L-methionine + 39 L-leucine + 31 L-valine + 25 L-isoleucine + 36 L-lysine + 20 L-proline + 13 L-histidine + 12 L-phenylalanine + 15 L-tyrosine  (cytoplasm)

12667. KLMA_30028 signal peptide recognition
   KLMA 30028 peptide => KLMA 30028 translocate 1  (cytoplasm)

12668. KLMA_30028 signal peptide recognition
   KLMA 30028 translocate 1 => KLMA 30028 translocate 2  (cytoplasm)

12669. Biding of KLMA_30028-SRPC-SRC to the translocator SEC61C SRCPC and SRC dissociation
   2 H2O + 2 GTP + KLMA 30028 translocate 2 => H+ + 2 phosphate + 2 GDP + KLMA 30028 translocate 3  (cytoplasm)

12670. Biding of KLMA_30028-SRPC-SRC to the translocator SEC61C alternative SRCPC and SRC dissociation
   2 H2O + 2 GTP + KLMA 30028 translocate 2 => H+ + 2 phosphate + 2 GDP + KLMA 30028 translocate 3  (cytoplasm)

12671. KLMA_30029 folding into c
   KLMA 30029 peptide => KLMA 30029 folding  (cytoplasm)

12672. KLMA_30029 Misfolding
   KLMA 30029 folding => KLMA 30029 misfolding  (cytoplasm)

12673. KLMA_30029 Misfolding
   KLMA 30029 misfolding => KLMA 30029 subunit  (cytoplasm)

12674. r_KLMA_30029_subunit_degradation
   639 ATP + 639 H2O + KLMA 30029 subunit => 639 H+ + 639 ADP + 639 phosphate + 38 L-glycine + 35 L-serine + 38 L-glutamate + 20 L-glutamine + 25 L-aspartate + 37 L-alanine + 18 L-asparagine + 24 L-arginine + 26 L-threonine + 6 L-cysteine + 3 L-tryptophan + 9 L-methionine + 45 L-leucine + 49 L-valine + 30 L-isoleucine + 30 L-lysine + 16 L-proline + 11 L-histidine + 17 L-phenylalanine + 16 L-tyrosine  (cytoplasm)

12675. KLMA_30031 signal peptide recognition
   KLMA 30031 peptide => KLMA 30031 translocate 1  (cytoplasm)

12676. KLMA_30031 signal peptide recognition
   KLMA 30031 translocate 1 => KLMA 30031 translocate 2  (cytoplasm)

12677. Biding of KLMA_30031-SRPC-SRC to the translocator SEC61C SRCPC and SRC dissociation
   2 H2O + 2 GTP + KLMA 30031 translocate 2 => H+ + 2 phosphate + 2 GDP + KLMA 30031 translocate 3  (cytoplasm)

12678. Biding of KLMA_30031-SRPC-SRC to the translocator SEC61C alternative SRCPC and SRC dissociation
   2 H2O + 2 GTP + KLMA 30031 translocate 2 => H+ + 2 phosphate + 2 GDP + KLMA 30031 translocate 3  (cytoplasm)

12679. KLMA_30034 signal peptide recognition
   KLMA 30034 peptide => KLMA 30034 translocate 1  (cytoplasm)

12680. KLMA_30034 signal peptide recognition
   KLMA 30034 translocate 1 => KLMA 30034 translocate 2  (cytoplasm)

12681. Biding of KLMA_30034-SRPC-SRC to the translocator SEC61C SRCPC and SRC dissociation
   2 H2O + 2 GTP + KLMA 30034 translocate 2 => H+ + 2 phosphate + 2 GDP + KLMA 30034 translocate 3  (cytoplasm)

12682. Biding of KLMA_30034-SRPC-SRC to the translocator SEC61C alternative SRCPC and SRC dissociation
   2 H2O + 2 GTP + KLMA 30034 translocate 2 => H+ + 2 phosphate + 2 GDP + KLMA 30034 translocate 3  (cytoplasm)

12683. KLMA_30035 signal peptide recognition
   KLMA 30035 peptide => KLMA 30035 translocate 1  (cytoplasm)

12684. KLMA_30035 signal peptide recognition
   KLMA 30035 translocate 1 => KLMA 30035 translocate 2  (cytoplasm)

12685. Biding of KLMA_30035-SRPC-SRC to the translocator SEC61C SRCPC and SRC dissociation
   2 H2O + 2 GTP + KLMA 30035 translocate 2 => H+ + 2 phosphate + 2 GDP + KLMA 30035 translocate 3  (cytoplasm)

12686. Biding of KLMA_30035-SRPC-SRC to the translocator SEC61C alternative SRCPC and SRC dissociation
   2 H2O + 2 GTP + KLMA 30035 translocate 2 => H+ + 2 phosphate + 2 GDP + KLMA 30035 translocate 3  (cytoplasm)

12687. KLMA_30042 folding into c
   KLMA 30042 peptide => KLMA 30042 folding  (cytoplasm)

12688. KLMA_30042 Misfolding
   KLMA 30042 folding => KLMA 30042 misfolding  (cytoplasm)

12689. KLMA_30042 Misfolding
   KLMA 30042 misfolding => KLMA 30042 subunit  (cytoplasm)

12690. r_KLMA_30042_subunit_degradation
   252 ATP + 252 H2O + KLMA 30042 subunit => 252 H+ + 252 ADP + 252 phosphate + 18 L-glycine + 7 L-serine + 15 L-glutamate + 11 L-glutamine + 13 L-aspartate + 14 L-alanine + 9 L-asparagine + 6 L-arginine + 10 L-threonine + L-cysteine + 2 L-tryptophan + 5 L-methionine + 15 L-leucine + 11 L-valine + 9 L-isoleucine + 16 L-lysine + 10 L-proline + 6 L-histidine + 11 L-phenylalanine + 6 L-tyrosine  (cytoplasm)

12691. KLMA_30047 folding into c
   KLMA 30047 peptide => KLMA 30047 folding  (cytoplasm)

12692. KLMA_30047 Misfolding
   KLMA 30047 folding => KLMA 30047 misfolding  (cytoplasm)

12693. KLMA_30047 Misfolding
   KLMA 30047 misfolding => KLMA 30047 subunit  (cytoplasm)

12694. r_KLMA_30047_subunit_degradation
   676 ATP + 676 H2O + KLMA 30047 subunit => 676 H+ + 676 ADP + 676 phosphate + 30 L-glycine + 39 L-serine + 37 L-glutamate + 34 L-glutamine + 27 L-aspartate + 36 L-alanine + 16 L-asparagine + 16 L-arginine + 39 L-threonine + 11 L-cysteine + 6 L-tryptophan + 13 L-methionine + 48 L-leucine + 40 L-valine + 32 L-isoleucine + 30 L-lysine + 15 L-proline + 17 L-histidine + 12 L-phenylalanine + 23 L-tyrosine  (cytoplasm)

12695. KLMA_30063 signal peptide recognition
   KLMA 30063 peptide => KLMA 30063 translocate 1  (cytoplasm)

12696. KLMA_30063 signal peptide recognition
   KLMA 30063 translocate 1 => KLMA 30063 translocate 2  (cytoplasm)

12697. Biding of KLMA_30063-SRPC-SRC to the translocator SEC61C SRCPC and SRC dissociation
   2 H2O + 2 GTP + KLMA 30063 translocate 2 => H+ + 2 phosphate + 2 GDP + KLMA 30063 translocate 3  (cytoplasm)

12698. Biding of KLMA_30063-SRPC-SRC to the translocator SEC61C alternative SRCPC and SRC dissociation
   2 H2O + 2 GTP + KLMA 30063 translocate 2 => H+ + 2 phosphate + 2 GDP + KLMA 30063 translocate 3  (cytoplasm)

12699. KLMA_30070 folding into c
   KLMA 30070 peptide => KLMA 30070 folding  (cytoplasm)

12700. KLMA_30070 Misfolding
   KLMA 30070 folding => KLMA 30070 misfolding  (cytoplasm)

12701. KLMA_30070 Misfolding
   KLMA 30070 misfolding => KLMA 30070 subunit  (cytoplasm)

12702. r_KLMA_30070_subunit_degradation
   260 ATP + 260 H2O + KLMA 30070 subunit => 260 H+ + 260 ADP + 260 phosphate + 12 L-glycine + 15 L-serine + 20 L-glutamate + 8 L-glutamine + 10 L-aspartate + 13 L-alanine + 7 L-asparagine + 13 L-arginine + 10 L-threonine + 4 L-cysteine + 2 L-tryptophan + 2 L-methionine + 22 L-leucine + 9 L-valine + 16 L-isoleucine + 14 L-lysine + 7 L-proline + 4 L-histidine + 6 L-phenylalanine + 7 L-tyrosine  (cytoplasm)

12703. KLMA_30071 folding into c
   KLMA 30071 peptide => KLMA 30071 folding  (cytoplasm)

12704. KLMA_30071 Misfolding
   KLMA 30071 folding => KLMA 30071 misfolding  (cytoplasm)

12705. KLMA_30071 Misfolding
   KLMA 30071 misfolding => KLMA 30071 subunit  (cytoplasm)

12706. r_KLMA_30071_subunit_degradation
   889 ATP + 889 H2O + KLMA 30071 subunit => 889 H+ + 889 ADP + 889 phosphate + 40 L-glycine + 53 L-serine + 52 L-glutamate + 27 L-glutamine + 37 L-aspartate + 35 L-alanine + 31 L-asparagine + 32 L-arginine + 44 L-threonine + 3 L-cysteine + L-tryptophan + 12 L-methionine + 71 L-leucine + 46 L-valine + 56 L-isoleucine + 56 L-lysine + 37 L-proline + 11 L-histidine + 25 L-phenylalanine + 16 L-tyrosine  (cytoplasm)

12707. sec_Vps1p_Chc1p_Clc1p_complex_formation
   KLMA 30071 folding + KLMA 20264 folding + KLMA 30180 folding => sec Vps1p Chc1p Clc1p complex  (cytoplasm)

12708. KLMA_30073_Post_translation_PSTA_sec_RAC_complex
   KLMA 30073 peptide => KLMA 30073 translocate 1  (cytoplasm)

12709. KLMA_30073_Post_translation_PSTA_sec_Ssa1_Ydj1_Snl1_complex
   ATP + H2O + KLMA 30073 translocate 1 => H+ + ADP + phosphate + KLMA 30073 translocate 2  (cytoplasm)

12710. KLMA_30073_Post_translation_PSTA_sec_SEC61SEC63C_complex
   KLMA 30073 translocate 2 => KLMA 30073 translocate 3  (cytoplasm)

12711. KLMA_30075 folding into c
   KLMA 30075 peptide => KLMA 30075 folding  (cytoplasm)

12712. KLMA_30075 Misfolding
   KLMA 30075 folding => KLMA 30075 misfolding  (cytoplasm)

12713. KLMA_30075 Misfolding
   KLMA 30075 misfolding => KLMA 30075 subunit  (cytoplasm)

12714. r_KLMA_30075_subunit_degradation
   626 ATP + 626 H2O + KLMA 30075 subunit => 626 H+ + 626 ADP + 626 phosphate + 21 L-glycine + 33 L-serine + 36 L-glutamate + 18 L-glutamine + 27 L-aspartate + 48 L-alanine + 16 L-asparagine + 28 L-arginine + 30 L-threonine + 4 L-cysteine + 7 L-tryptophan + 13 L-methionine + 53 L-leucine + 33 L-valine + 31 L-isoleucine + 24 L-lysine + 16 L-proline + 13 L-histidine + 22 L-phenylalanine + 10 L-tyrosine  (cytoplasm)

12715. KLMA_30086 folding into c
   KLMA 30086 peptide => KLMA 30086 folding  (cytoplasm)

12716. KLMA_30086 Misfolding
   KLMA 30086 folding => KLMA 30086 misfolding  (cytoplasm)

12717. KLMA_30086 Misfolding
   KLMA 30086 misfolding => KLMA 30086 subunit  (cytoplasm)

12718. r_KLMA_30086_subunit_degradation
   374 ATP + 374 H2O + KLMA 30086 subunit => 374 H+ + 374 ADP + 374 phosphate + 25 L-glycine + 13 L-serine + 28 L-glutamate + 8 L-glutamine + 14 L-aspartate + 18 L-alanine + 15 L-asparagine + 14 L-arginine + 21 L-threonine + 5 L-cysteine + 2 L-tryptophan + 6 L-methionine + 27 L-leucine + 22 L-valine + 9 L-isoleucine + 15 L-lysine + 7 L-proline + 14 L-histidine + 14 L-phenylalanine + 12 L-tyrosine  (cytoplasm)

12719. KLMA_30088 folding into c
   KLMA 30088 peptide => KLMA 30088 folding  (cytoplasm)

12720. KLMA_30088 Misfolding
   KLMA 30088 folding => KLMA 30088 misfolding  (cytoplasm)

12721. KLMA_30088 Misfolding
   KLMA 30088 misfolding => KLMA 30088 subunit  (cytoplasm)

12722. r_KLMA_30088_subunit_degradation
   911 ATP + 911 H2O + KLMA 30088 subunit => 911 H+ + 911 ADP + 911 phosphate + 53 L-glycine + 33 L-serine + 56 L-glutamate + 19 L-glutamine + 34 L-aspartate + 53 L-alanine + 31 L-asparagine + 23 L-arginine + 44 L-threonine + 7 L-cysteine + 11 L-tryptophan + 19 L-methionine + 58 L-leucine + 53 L-valine + 48 L-isoleucine + 64 L-lysine + 28 L-proline + 19 L-histidine + 17 L-phenylalanine + 32 L-tyrosine  (cytoplasm)

12723. KLMA_30093 signal peptide recognition
   KLMA 30093 peptide => KLMA 30093 translocate 1  (cytoplasm)

12724. KLMA_30093 signal peptide recognition
   KLMA 30093 translocate 1 => KLMA 30093 translocate 2  (cytoplasm)

12725. Biding of KLMA_30093-SRPC-SRC to the translocator SEC61C SRCPC and SRC dissociation
   2 H2O + 2 GTP + KLMA 30093 translocate 2 => H+ + 2 phosphate + 2 GDP + KLMA 30093 translocate 3  (cytoplasm)

12726. Biding of KLMA_30093-SRPC-SRC to the translocator SEC61C alternative SRCPC and SRC dissociation
   2 H2O + 2 GTP + KLMA 30093 translocate 2 => H+ + 2 phosphate + 2 GDP + KLMA 30093 translocate 3  (cytoplasm)

12727. KLMA_30099 folding into c
   KLMA 30099 peptide => KLMA 30099 folding  (cytoplasm)

12728. KLMA_30099 Misfolding
   KLMA 30099 folding => KLMA 30099 misfolding  (cytoplasm)

12729. KLMA_30099 Misfolding
   KLMA 30099 misfolding => KLMA 30099 subunit  (cytoplasm)

12730. r_KLMA_30099_subunit_degradation
   735 ATP + 735 H2O + KLMA 30099 subunit => 735 H+ + 735 ADP + 735 phosphate + 56 L-glycine + 34 L-serine + 39 L-glutamate + 20 L-glutamine + 30 L-aspartate + 42 L-alanine + 23 L-asparagine + 19 L-arginine + 37 L-threonine + 5 L-cysteine + 5 L-tryptophan + 6 L-methionine + 44 L-leucine + 37 L-valine + 36 L-isoleucine + 40 L-lysine + 27 L-proline + 13 L-histidine + 27 L-phenylalanine + 27 L-tyrosine  (cytoplasm)

12731. KLMA_30107 signal peptide recognition
   KLMA 30107 peptide => KLMA 30107 translocate 1  (cytoplasm)

12732. KLMA_30107 signal peptide recognition
   KLMA 30107 translocate 1 => KLMA 30107 translocate 2  (cytoplasm)

12733. Biding of KLMA_30107-SRPC-SRC to the translocator SEC61C SRCPC and SRC dissociation
   2 H2O + 2 GTP + KLMA 30107 translocate 2 => H+ + 2 phosphate + 2 GDP + KLMA 30107 translocate 3  (cytoplasm)

12734. Biding of KLMA_30107-SRPC-SRC to the translocator SEC61C alternative SRCPC and SRC dissociation
   2 H2O + 2 GTP + KLMA 30107 translocate 2 => H+ + 2 phosphate + 2 GDP + KLMA 30107 translocate 3  (cytoplasm)

12735. KLMA_30111 folding into c
   KLMA 30111 peptide => KLMA 30111 folding  (cytoplasm)

12736. KLMA_30111 Misfolding
   KLMA 30111 folding => KLMA 30111 misfolding  (cytoplasm)

12737. KLMA_30111 Misfolding
   KLMA 30111 misfolding => KLMA 30111 subunit  (cytoplasm)

12738. r_KLMA_30111_subunit_degradation
   566 ATP + 566 H2O + KLMA 30111 subunit => 566 H+ + 566 ADP + 566 phosphate + 33 L-glycine + 34 L-serine + 22 L-glutamate + 27 L-glutamine + 21 L-aspartate + 28 L-alanine + 20 L-asparagine + 13 L-arginine + 26 L-threonine + 9 L-cysteine + 5 L-tryptophan + 6 L-methionine + 50 L-leucine + 37 L-valine + 25 L-isoleucine + 26 L-lysine + 16 L-proline + 16 L-histidine + 12 L-phenylalanine + 11 L-tyrosine  (cytoplasm)

12739. KLMA_30124_Post_translation_PSTB_sec_Sgt2_Get4_Get5_complex
   KLMA 30124 peptide => KLMA 30124 translocate 1  (cytoplasm)

12740. KLMA_30124_Post_translation_PSTB_sec_Get3_complex
   ATP + H2O + KLMA 30124 translocate 1 => H+ + ADP + phosphate + KLMA 30124 translocate 2  (cytoplasm)

12741. KLMA_30136 folding into c
   KLMA 30136 peptide => KLMA 30136 folding  (cytoplasm)

12742. KLMA_30136 Misfolding
   KLMA 30136 folding => KLMA 30136 misfolding  (cytoplasm)

12743. KLMA_30136 Misfolding
   KLMA 30136 misfolding => KLMA 30136 subunit  (cytoplasm)

12744. r_KLMA_30136_subunit_degradation
   634 ATP + 634 H2O + KLMA 30136 subunit => 634 H+ + 634 ADP + 634 phosphate + 48 L-glycine + 33 L-serine + 33 L-glutamate + 16 L-glutamine + 25 L-aspartate + 39 L-alanine + 20 L-asparagine + 12 L-arginine + 27 L-threonine + 6 L-cysteine + 3 L-tryptophan + 9 L-methionine + 37 L-leucine + 37 L-valine + 38 L-isoleucine + 37 L-lysine + 20 L-proline + 12 L-histidine + 25 L-phenylalanine + 12 L-tyrosine  (cytoplasm)

12745. KLMA_30149 folding into c
   KLMA 30149 peptide => KLMA 30149 folding  (cytoplasm)

12746. KLMA_30149 Misfolding
   KLMA 30149 folding => KLMA 30149 misfolding  (cytoplasm)

12747. KLMA_30149 Misfolding
   KLMA 30149 misfolding => KLMA 30149 subunit  (cytoplasm)